One subsystem of S58_minglc_871_04-11-2021 (andreas-wagner-uzh/community-assembly-2022), a genome-scale metabolic model of an organism or community that the file does not name: 6 reactions.
The model file names no subsystems; reactions are grouped by the subsystem or pathway that their identifiers have in BiGG, VMH, KEGG or MetaCyc, so a group may be only a fragment of its pathway.

reaction | equation | compartment | EC | gene rule | PMID
rxn07479 | fmn + (S)-Mandelate → fmnh2 + Benzoylformate | cytosol | - | - | -
rxn04669 | 2 H+ + Hydroxybenzoquinone → H2O + Chinone | cytosol | - | - | -
rxn07626 | H2O + Terephthalate ⇌ Benzoate + H2CO3 | cytosol | - | - | -
Anthranilate:CoA ligase (AMP-forming) | ATP + CoA + anth → PPi + AMP + Anthranilyl-CoA | cytosol | - | - | -
(S)-2-Hydroxy-2-(4-hydroxyphenyl)acetate:oxygen 1-oxidoreductase | O2 + (S)-4-Hydroxymandelate ⇌ CO2 + H2O2 + p-Hydroxybenzaldehyde | cytosol | - | - | -
rxn03705 | O2 + o-Aminophenol → 2-Aminomuconate semialdehyde | cytosol | - | - | -

Subsystem: Aminobenzoate degradation